Transport [erm, n] in Saccharomyces cerevisiae S288C
Subsystem of The Consensus Genome-Scale Metabolic Model of Yeast (cltorrealba/DC_dFBA_Zenteno), a genome-scale metabolic model of Saccharomyces cerevisiae S288C. It holds 8 reactions.

reaction | equation | compartment | EC | gene rule | PMID
r_3929: 1-phosphatidyl-1D-myo-inositol (1-16:0, 2-16:1) transport, ER membrane-nucleus | 1-phosphatidyl-1D-myo-inositol (1-16:0, 2-16:1) [endoplasmic reticulum membrane] <=> 1-phosphatidyl-1D-myo-inositol (1-16:0, 2-16:1) [nucleus] | several | - | - | -
r_3930: 1-phosphatidyl-1D-myo-inositol (1-16:1, 2-16:1) transport, ER membrane-nucleus | 1-phosphatidyl-1D-myo-inositol (1-16:1, 2-16:1) [endoplasmic reticulum membrane] <=> 1-phosphatidyl-1D-myo-inositol (1-16:1, 2-16:1) [nucleus] | several | - | - | -
r_3931: 1-phosphatidyl-1D-myo-inositol (1-18:0, 2-16:1) transport, ER membrane-nucleus | 1-phosphatidyl-1D-myo-inositol (1-18:0, 2-16:1) [endoplasmic reticulum membrane] <=> 1-phosphatidyl-1D-myo-inositol (1-18:0, 2-16:1) [nucleus] | several | - | - | -
r_3932: 1-phosphatidyl-1D-myo-inositol (1-18:1, 2-16:1) transport, ER membrane-nucleus | 1-phosphatidyl-1D-myo-inositol (1-18:1, 2-16:1) [endoplasmic reticulum membrane] <=> 1-phosphatidyl-1D-myo-inositol (1-18:1, 2-16:1) [nucleus] | several | - | - | -
r_3933: 1-phosphatidyl-1D-myo-inositol (1-16:0, 2-18:1) transport, ER membrane-nucleus | 1-phosphatidyl-1D-myo-inositol (1-16:0, 2-18:1) [endoplasmic reticulum membrane] <=> 1-phosphatidyl-1D-myo-inositol (1-16:0, 2-18:1) [nucleus] | several | - | - | -
r_3934: 1-phosphatidyl-1D-myo-inositol (1-16:1, 2-18:1) transport, ER membrane-nucleus | 1-phosphatidyl-1D-myo-inositol (1-16:1, 2-18:1) [endoplasmic reticulum membrane] <=> 1-phosphatidyl-1D-myo-inositol (1-16:1, 2-18:1) [nucleus] | several | - | - | -
r_3935: 1-phosphatidyl-1D-myo-inositol (1-18:0, 2-18:1) transport, ER membrane-nucleus | 1-phosphatidyl-1D-myo-inositol (1-18:0, 2-18:1) [endoplasmic reticulum membrane] <=> 1-phosphatidyl-1D-myo-inositol (1-18:0, 2-18:1) [nucleus] | several | - | - | -
r_3936: 1-phosphatidyl-1D-myo-inositol (1-18:1, 2-18:1) transport, ER membrane-nucleus | 1-phosphatidyl-1D-myo-inositol (1-18:1, 2-18:1) [endoplasmic reticulum membrane] <=> 1-phosphatidyl-1D-myo-inositol (1-18:1, 2-18:1) [nucleus] | several | - | - | -